Phenylalanine, tyrosine and tryptophan biosynthesis in an organism or community that the file does not name
Subsystem of MEint2729 (celawson87/reverseEcology), a genome-scale metabolic model of an organism or community that the file does not name. It holds 15 reactions and 15 genes.
The model file names no subsystems; reactions are grouped by the subsystem or pathway that their identifiers have in BiGG, VMH, KEGG or MetaCyc, so a group may be only a fragment of its pathway.

1. Phosphoenolpyruvate:D-erythrose-4-phosphate (rxn01332_c), EC 2.5.1.54, 4.1.2.15
   H2O + Phosphoenolpyruvate + D-Erythrose4-phosphate -> Phosphate + H+ + DAHP  (cytosol)
   Genes: unknown genes and MEint2729_CDS_3136

2. 2-Dehydro-3-deoxy-D-arabino-heptonate 7-phosphate phosphate-lyase (rxn02212_c), EC 4.2.3.4
   DAHP -> Phosphate + H+ + 5-Dehydroquinate  (cytosol)
   Genes: MEint2729_CDS_2508

3. 3-Dehydroquinate hydro-lyase (rxn02213_c), EC 4.2.1.10
   5-Dehydroquinate -> H2O + 3-Dehydroshikimate  (cytosol)
   Genes: MEint2729_CDS_2507

4. Shikimate:NADP+ 5-oxidoreductase (rxn01740_c), EC 1.1.1.25, 1.1.1.282
   NADP + Shikimate <-> NADPH + H+ + 3-Dehydroshikimate  (cytosol)
   Genes: MEint2729_CDS_2511

5. Prephenate hydro-lyase (decarboxylating) (rxn01000_c), EC 4.2.1.51, 4.2.1.91
   H+ + Prephenate -> H2O + CO2 + Phenylpyruvate  (cytosol)
   Genes: MEint2729_CDS_1030

6. ATP:shikimate 3-phosphotransferase (rxn01739_c), EC 2.7.1.71
   ATP + Shikimate <-> ADP + 3-phosphoshikimate  (cytosol)
   Genes: MEint2729_CDS_2509

7. Phosphoenolpyruvate:3-phosphoshikimate (rxn02476_c), EC 2.5.1.19
   Phosphoenolpyruvate + 3-phosphoshikimate <-> Phosphate + H+ + 5-O--1-Carboxyvinyl-3-phosphoshikimate  (cytosol)
   Genes: MEint2729_CDS_3339

8. 5-O-(1-Carboxyvinyl)-3-phosphoshikimate phosphate-lyase (rxn01255_c), EC 4.2.3.5
   5-O--1-Carboxyvinyl-3-phosphoshikimate -> Phosphate + H+ + Chorismate  (cytosol)
   Genes: MEint2729_CDS_2510

9. Chorismate pyruvate-lyase (amino-accepting) (rxn00726_c), EC 4.1.3.27
   NH3 + Chorismate -> H2O + Pyruvate + H+ + Anthranilate  (cytosol)
   Genes: unknown gene and (MEint2729_CDS_2840 or MEint2729_CDS_3235)

10. N-(5-Phospho-D-ribosyl)anthranilate:pyrophosphate (rxn00791_c), EC 2.4.2.18
   Anthranilate + PRPP -> PPi + N-5-phosphoribosyl-anthranilate  (cytosol)
   Genes: MEint2729_CDS_2450

11. N-(5-Phospho-beta-D-ribosyl)anthranilate ketol-isomerase (rxn02508_c), EC 5.3.1.24
   N-5-phosphoribosyl-anthranilate <-> 1-(2-carboxyphenylamino)-1-deoxyribulose 5-phosphate  (cytosol)
   Genes: MEint2729_CDS_3075

12. 1-(2-Carboxyphenylamino)-1-deoxy-D-ribulose-5-phosphate (rxn02507_c), EC 4.1.1.48
   H+ + 1-(2-carboxyphenylamino)-1-deoxyribulose 5-phosphate -> H2O + CO2 + Indoleglycerol phosphate  (cytosol)
   Genes: MEint2729_CDS_3076

13. (1S,2R)-1-C-(indol-3-yl)glycerol 3-phosphate (rxn01682_c), EC 4.1.2.8, 4.2.1.20
   Indoleglycerol phosphate <-> Glyceraldehyde3-phosphate + indol  (cytosol)
   Genes: MEint2729_CDS_3073 and MEint2729_CDS_3074

14. L-Serine hydro-lyase (adding indoleglycerol-phosphate) (rxn00474_c), EC 4.2.1.122, 4.2.1.20
   L-Serine + indol -> H2O + L-Tryptophan  (cytosol)
   Genes: MEint2729_CDS_3073 and MEint2729_CDS_3074

15. Chorismate pyruvate-lyase (amino-accepting) (rxn00727_c), EC 4.1.3.27
   L-Glutamine + Chorismate -> Pyruvate + L-Glutamate + H+ + Anthranilate  (cytosol)
   Genes: unknown gene and (MEint2729_CDS_2840 or MEint2729_CDS_3235)

Genes: MEint2729_CDS_2508, MEint2729_CDS_3136, MEint2729_CDS_3073, MEint2729_CDS_3074, MEint2729_CDS_3076, MEint2729_CDS_2507, MEint2729_CDS_1030, MEint2729_CDS_2840, MEint2729_CDS_3235, MEint2729_CDS_2510, MEint2729_CDS_3339, MEint2729_CDS_2509, MEint2729_CDS_3075, MEint2729_CDS_2511, MEint2729_CDS_2450